One subsystem of AGORA2 Escherichia coli Envira 8 11, a genome-scale metabolic model of Escherichia coli Envira 8 11, version 2.01: 86 reactions and 74 genes.

- 2,3-cyclic UMP(1-) + H2O → 3-UMP(2-) + H+ in the cytosol. 2,3-Cyclic UMP 3-nucleotidohydrolase (EC 3.1.4.16), encoded by ECENVIRA811_RS26880.
- 2,3-Cyclic CMP + H2O → 3-cmp + H+ in the cytosol. 2,3-Cyclic CMP 3-nucleotidohydrolase (EC 3.1.4.16), encoded by ECENVIRA811_RS26880.
- 2,3-Cyclic AMP + H2O → 3-AMP(2-) + H+ in the cytosol. 2,3-Cyclic AMP 3-nucleotidohydrolase (EC 3.1.4.16), encoded by ECENVIRA811_RS26880.
- 2,3-Cyclic GMP + H2O → 3-GMP + H+ in the cytosol. 2,3-Cyclic GMP 3-nucleotidohydrolase (EC 3.1.4.16), encoded by ECENVIRA811_RS26880.
- AMP + ATP ⇌ 2 ADP in the cytosol. Adenylate Kinase (EC 2.7.4.3), encoded by 1115997.3.1010_17.peg.
- AMP + GTP ⇌ ADP + GDP in the cytosol. Adentylate Kinase (GTP) (EC 2.7.4.10, 2.7.4.4), encoded by 1115997.3.1010_17.peg.
- ATP → 3,5-cyclic AMP(1-) + Diphosphate in the cytosol. Adenylate Cyclase (EC 4.6.1.1), encoded by (WP_000281680.1 or ECENVIRA811_RS20605 or ECENVIRA811_RS24655) or (ECENVIRA811_RS20605 or ECENVIRA811_RS24655 or WP_000281680.1).
- 3,5-cyclic AMP(1-) + H2O → AMP + H+ in the cytosol. 3, 5-Cyclic-Nucleotide Phosphodiesterase (EC 3.1.4.17, 3.1.4.53), encoded by ECENVIRA811_RS06570 or ECENVIRA811_RS20490.
- ADPribose + H2O → AMP + 2 H+ + alpha-D-Ribose 5-phosphate in the cytosol. ADPribose Diphosphatase (EC 3.6.1.13), encoded by WP_000917117.1 or ECENVIRA811_RS20500.
- AMP + H2O → Adenine + alpha-D-Ribose 5-phosphate in the cytosol. AMP nucleosidase (EC 3.2.2.4), encoded by ECENVIRA811_RS13780 or WP_001060251.1.
- Adenine + H2O + H+ → Hypoxanthine + Ammonium in the cytosol. adenine deaminase (EC 3.5.4.2), encoded by ECENVIRA811_RS23890 or WP_001065694.1.
- H2O + Hypoxanthine + NAD+ → H+ + NADH + Xanthine in the cytosol. hypoxanthine dehydrogenase (EC 1.17.1.4), encoded by ECENVIRA811_RS03940 or ECENVIRA811_RS18875 or ECENVIRA811_RS18880 or ECENVIRA811_RS18885.
- phosphate + xanthosine ⇌ alpha-D-Ribose 1-phosphate + Xanthine in the cytosol. Purine-Nucleoside Phosphorylase (Xanthosine) (EC 2.4.2.-, 2.4.2.1), encoded by ECENVIRA811_RS02160 or WP_000224877.1.
- Adenosine + phosphate ⇌ Adenine + alpha-D-Ribose 1-phosphate in the cytosol. Purine-Nucleoside Phosphorylase (Adenosine) (EC 2.4.2.1), encoded by ECENVIRA811_RS02160 or WP_000224877.1.
- P(1),P(4)-bis(5-adenosyl) tetraphosphate(4-) + H2O → 2 ADP + 2 H+ in the cytosol. Ap4A hydrolase (EC 3.6.1.41), encoded by ECENVIRA811_RS02520.
- H2O + adenosine 3,5-bismonophosphate(4-) → AMP + phosphate in the cytosol. 3, 5-Bisphosphate Nucleotidase (EC 3.1.3.7, 3.1.3.97), encoded by ECENVIRA811_RS26885.
- 3,5-Cyclic nucleotide + H2O ⇌ Nucleoside 5-phosphate in the cytosol. 3,5-Cyclic-nucleotide 5-nucleotidohydrolase, encoded by ECENVIRA811_RS20490 or ECENVIRA811_RS06570.
- ATP + Cytidine → ADP + CMP + H+ in the cytosol. ATPcytidine 5-Phosphotransferase (EC 2.7.1.213, 2.7.1.48), encoded by ECENVIRA811_RS14255 or WP_001295424.1 or (ECENVIRA811_RS18500 or WP_000808376.1).
- Cytidine + GTP → CMP + GDP + H+ in the cytosol. cytidine kinase (GTP) (EC 2.7.1.213, 2.7.1.48), encoded by ECENVIRA811_RS14255 or WP_001295424.1 or (WP_000808376.1 or ECENVIRA811_RS18500).
- ATP + CMP ⇌ ADP + CDP in the cytosol. Cytidylate Kinase (CMP) (EC 2.7.4.14, 2.7.4.25), encoded by WP_000125016.1 or ECENVIRA811_RS07445.
- AMP + CTP ⇌ ADP + CDP in the cytosol. adenylate kinase (CTP), encoded by 1115997.3.1010_17.peg.
- ATP + CDP ⇌ ADP + CTP in the cytosol. Nucleoside-Diphosphate Kinase (ATP:CDP) (EC 2.7.4.6), encoded by ECENVIRA811_RS16655 or WP_000963837.1.
- CTP + H2O + H+ → Ammonium + UTP in the cytosol. dCTP deaminase (EC 3.5.4.13), encoded by WP_001234767.1 or ECENVIRA811_RS14250.
- ATP + Ammonium + UTP → ADP + CTP + 2 H+ + phosphate in the cytosol. CTP Synthase (NH3) (EC 6.3.4.2), encoded by ECENVIRA811_RS18360 or (WP_000207685.1 or ECENVIRA811_RS21215).
- CTP + Reduced thioredoxin → dCTP + H2O + Oxidized thioredoxin in the cytosol. ribonucleoside-triphosphate reductase (CTP) (EC 1.17.4.2), encoded by ECENVIRA811_RS26995.
- AMP + dCTP ⇌ ADP + dCDP in the cytosol. adenylate kinase (dCTP), encoded by 1115997.3.1010_17.peg.
- ATP + dCMP ⇌ ADP + dCDP in the cytosol. Cytidylate Kinase (dCMP) (EC 2.7.4.13, 2.7.4.14, 2.7.4.25), encoded by WP_000125016.1 or ECENVIRA811_RS07445.
- ATP + dCDP ⇌ ADP + dCTP in the cytosol. Nucleoside-Diphosphate Kinase (ATP:dCDP) (EC 2.7.4.6), encoded by ECENVIRA811_RS16655 or WP_000963837.1.
- dCTP + H2O + H+ → dUTP + Ammonium in the cytosol. dCTP deaminase (EC 3.5.4.13), encoded by ECENVIRA811_RS14250 or WP_001234767.1.
- AMP + dUTP ⇌ ADP + dUDP in the cytosol. adenylate kinase (dUTP), encoded by 1115997.3.1010_17.peg.
- ATP + dUDP ⇌ ADP + dUTP in the cytosol. Nucleoside-Diphosphate Kinase (ATP:dUDP) (EC 2.7.4.6), encoded by ECENVIRA811_RS16655 or WP_000963837.1.
- ATP + dUMP ⇌ ADP + dUDP in the cytosol. ATP:dUMP Phosphotransferase (EC 3.2.1.18), encoded by WP_001295237.1 or ECENVIRA811_RS26225 or ECENVIRA811_RS23640.
- Cytidine + UTP → CMP + H+ + UDP in the cytosol. UTPcytidine 5-phosphotransferase (EC 2.7.1.48), encoded by ECENVIRA811_RS14255 or WP_001295424.1 or (WP_000808376.1 or ECENVIRA811_RS18500).
- ATP + UDP ⇌ ADP + UTP in the cytosol. Nucleoside-Diphosphate Kinase (ATP:UDP) (EC 2.7.4.6), encoded by 1115997.3.3369_16.peg.
- Reduced thioredoxin + UTP → dUTP + H2O + Oxidized thioredoxin in the cytosol. ribonucleoside-triphosphate reductase (UTP) (EC 1.17.4.2), encoded by ECENVIRA811_RS26995.
- AMP + UTP ⇌ ADP + UDP in the cytosol. Uridine triphosphate:AMP phosphotransferase (EC 2.7.4.10), encoded by 1115997.3.1010_17.peg.
- CDP + Reduced thioredoxin → dCDP + H2O + Oxidized thioredoxin in the cytosol. Ribonucleoside-Diphosphate Reductase (CDP) (EC 1.17.4.1), encoded by ECENVIRA811_RS15100 or (ECENVIRA811_RS17450 and ECENVIRA811_RS17440 and ECENVIRA811_RS17445) or ECENVIRA811_RS15095.
- ATP + dGMP ⇌ ADP + dGDP in the cytosol. Deoxyguanylate Kinase (dGMP:ATP) (EC 2.7.4.12, 2.7.4.13, 2.7.4.8), encoded by (ECENVIRA811_RS23640 or ECENVIRA811_RS26225 or WP_001295237.1) or (ECENVIRA811_RS23640 or ECENVIRA811_RS26225 or WP_001295237.1).
- AMP + dGTP ⇌ ADP + dGDP in the cytosol. adenylate kinase (dGTP), encoded by 1115997.3.1010_17.peg.
- ATP + dGDP ⇌ ADP + dGTP in the cytosol. Nucleoside-Diphosphate Kinase (ATP:dGDP) (EC 2.7.4.6), encoded by ECENVIRA811_RS16655 or WP_000963837.1.
- dGTP + H2O → Deoxyguanosine + triphosphate(5-) in the cytosol. Nucleoside triphosphate tripolyhydrolase (EC 3.1.5.1), encoded by WP_000057067.1.
- AMP + triphosphate(5-) ⇌ ADP + Diphosphate in the cytosol. adenylate kinase (Inorganic triphosphate) (EC 2.7.4.3), encoded by ECENVIRA811_RS04895 or WP_001220233.1.
- ATP + Deoxyuridine → ADP + dUMP + H+ in the cytosol. Deoxyuridine Kinase (ATP:Deoxyuridine) (EC 2.7.1.145, 2.7.1.21), encoded by (WP_000068079.1 or ECENVIRA811_RS09605) or WP_001173673.1.
- dUMP + 5,10-Methylenetetrahydrofolate → 7,8-Dihydrofolate + dTMP in the cytosol. Thymidylate Synthase (EC 2.1.1.45), encoded by 1115997.3.3770_20.peg.
- ATP + dTMP → ADP + dTDP in the cytosol. DTMP Kinase (EC 2.7.4.12, 2.7.4.13, 2.7.4.9), encoded by ECENVIRA811_RS08430 or WP_001257000.1.
- AMP + dTTP ⇌ ADP + dTDP in the cytosol. adenylate kinase (dTTP), encoded by 1115997.3.1010_17.peg.
- ATP + dTDP ⇌ ADP + dTTP in the cytosol. Nucleoside-Diphosphate Kinase (ATP:dTDP) (EC 2.7.4.6), encoded by ECENVIRA811_RS16655 or WP_000963837.1.
- Deoxyuridine + phosphate ⇌ 2-Deoxy-D-ribose 1-phosphate + uracil in the cytosol. Deoxyuridine Phosphorylase (EC 2.4.2.1, 2.4.2.2, 2.4.2.3, 2.4.2.4), encoded by ECENVIRA811_RS02160 or WP_000224877.1.
- Guanosine 3-diphosphate 5-triphosphate + H2O → H+ + phosphate + Guanosine 3,5-bis(diphosphate) in the cytosol. guanosine-5-triphosphate,3-diphosphate diphosphatase (EC 3.6.1.40), encoded by WP_001299253.1 or ECENVIRA811_RS24510.
- H2O + Guanosine 3,5-bis(diphosphate) → GDP + Diphosphate in the cytosol. guanosine-3,5-bis(diphosphate) 3-diphosphatase (EC 3.1.7.2), encoded by ECENVIRA811_RS18380 or ECENVIRA811_RS23650.
- H2O + Inosine → Hypoxanthine + D-ribose in the cytosol. Inosine hydrolase (EC 3.2.2.8), encoded by (ECENVIRA811_RS14745 or ECENVIRA811_RS02410) or WP_001114535.1.
- ATP + GDP ⇌ ADP + GTP in the cytosol. Nucleoside-Diphosphate Kinase (ATP:GDP) (EC 2.7.4.6), encoded by ECENVIRA811_RS16655 or WP_000963837.1.
- ATP + dIDP ⇌ ADP + dITP(4-) in the cytosol. Nucleoside-Diphosphate Kinase (ATP:DIDP) (EC 2.7.4.6), encoded by WP_000963837.1.
- ATP + Nucleoside phosphate ⇌ ADP + Nucleoside diphosphate in the cytosol. ATP:nucleoside-phosphate phosphotransferase, encoded by WP_001295237.1 or ECENVIRA811_RS26225 or ECENVIRA811_RS23640.
- dAMP(2-) + H2O → 2-deoxyadenosine + phosphate in the cytosol. 5-Nucleotidase (dAMP) (EC 3.1.3.5, 3.1.3.89), encoded by ECENVIRA811_RS04925.
- 2-deoxyadenosine + H2O + H+ → Deoxyinosine + Ammonium in the cytosol. Deoxyadenosine Deaminase (EC 3.5.4.4), encoded by WP_000567488.1 or ECENVIRA811_RS11860.
- AMP + H2O → Adenosine + phosphate in the cytosol. 5-Nucleotidase (AMP) (EC 3.1.3.5), encoded by ECENVIRA811_RS04925.
- Adenosine + ATP → ADP + AMP + H+ in the cytosol. Adenosine Kinase (EC 2.7.1.20, 2.7.1.74), encoded by WP_001269520.1 or ECENVIRA811_RS02785.
- dGMP + H2O → Deoxyguanosine + phosphate in the cytosol. 5-Nucleotidase (dGMP) (EC 3.1.3.5, 3.1.3.89), encoded by ECENVIRA811_RS04925.
- 3,5-cyclic GMP(1-) + H2O → GMP + H+ in the cytosol. 3, 5-Cyclic-Nucleotide Phosphodiesterase (EC 3.1.4.17, 3.1.4.35), encoded by ECENVIRA811_RS20490 or ECENVIRA811_RS06570.
- ATP + GMP ⇌ ADP + GDP in the cytosol. Guanylate Kinase (GMP:ATP) (EC 2.7.4.8), encoded by (WP_001295237.1 or ECENVIRA811_RS23640 or ECENVIRA811_RS26225) or (ECENVIRA811_RS23640 or ECENVIRA811_RS26225 or WP_001295237.1).
- dATP + GMP ⇌ dADP + GDP in the cytosol. guanylate kinase (GMPdATP) (EC 2.7.4.8), encoded by WP_001295237.1 or ECENVIRA811_RS26225 or ECENVIRA811_RS23640.
- AMP + dATP ⇌ ADP + dADP in the cytosol. adenylate kinase (dATP), encoded by 1115997.3.1010_17.peg.
- ATP + dADP ⇌ ADP + dATP in the cytosol. Nucleoside-Diphosphate Kinase (ATP:dADP) (EC 2.7.4.6), encoded by ECENVIRA811_RS16655 or WP_000963837.1.
- ATP + dAMP(2-) ⇌ ADP + dADP in the cytosol. ATP:AMP Phosphotransferase Ec:2.7.4.11, encoded by WP_001220233.1 or ECENVIRA811_RS04895.
- GMP + 2 H+ + NADPH → IMP + NADP+ + Ammonium in the cytosol. GMP Reductase (EC 1.7.1.7), encoded by 1115997.3.584.peg.
- L-aspartate + GTP + IMP → N6-(1,2-Dicarboxyethyl)-AMP + GDP + 2 H+ + phosphate in the cytosol. Adenylosuccinate Synthase (EC 6.3.4.4), encoded by 1115997.3.5356.peg.
- H2O + IMP + NAD+ → H+ + NADH + Xanthosine 5-phosphate in the cytosol. IMP Dehydrogenase (EC 1.1.1.205), encoded by 1115997.3.3357_19.peg.
- ATP + L-glutamine + H2O + Xanthosine 5-phosphate → AMP + L-glutamate + GMP + 2 H+ + Diphosphate in the cytosol. GMP Synthase (EC 6.3.5.2), encoded by 1115997.3.3358_17.peg.
- GMP + H2O → Guanosine + phosphate in the cytosol. 5-Nucleotidase (GMP) (EC 3.1.3.5), encoded by ECENVIRA811_RS04925.
- Guanosine + H2O → Guanine + D-ribose in the cytosol. Guanosine ribohydrolase (EC 3.2.2.1), encoded by ECENVIRA811_RS02410 or ECENVIRA811_RS14745.
- ATP + Guanosine → ADP + GMP + H+ in the cytosol. guanosine kinase (EC 2.7.1.73), encoded by ECENVIRA811_RS04910.
- Guanosine + H2O + H+ ⇌ Ammonium + xanthosine in the cytosol. Guanosine Aminohydrolase (EC 3.5.4.15), encoded by ECENVIRA811_RS14065.
- H2O + xanthosine → D-ribose + Xanthine in the cytosol. Xanthosine hydrolase (EC 3.2.2.8), encoded by ECENVIRA811_RS02410 or ECENVIRA811_RS14745.
- H2O + Xanthosine 5-phosphate → phosphate + xanthosine in the cytosol. 5-Nucleotidase (XMP) (EC 3.1.3.5), encoded by ECENVIRA811_RS04925.
- ADP + Reduced thioredoxin → dADP + H2O + Oxidized thioredoxin in the cytosol. Ribonucleoside-Diphosphate Reductase (ADP) (EC 1.17.4.1), encoded by ECENVIRA811_RS15100 or (ECENVIRA811_RS17440 and ECENVIRA811_RS17450 and ECENVIRA811_RS17445) or ECENVIRA811_RS15095.
- GDP + Reduced thioredoxin → dGDP + H2O + Oxidized thioredoxin in the cytosol. Ribonucleoside-Diphosphate Reductase (GDP) (EC 1.17.4.1), encoded by ECENVIRA811_RS15100 or (ECENVIRA811_RS17445 and ECENVIRA811_RS17440 and ECENVIRA811_RS17450) or ECENVIRA811_RS15095.
- Reduced thioredoxin + UDP → dUDP + H2O + Oxidized thioredoxin in the cytosol. Ribonucleoside-Diphosphate Reductase (UDP) (EC 1.17.4.1), encoded by ECENVIRA811_RS15100 or (ECENVIRA811_RS17450 and ECENVIRA811_RS17440 and ECENVIRA811_RS17445) or ECENVIRA811_RS15095.
- ATP + Reduced thioredoxin → dATP + H2O + Oxidized thioredoxin in the cytosol. ribonucleoside-triphosphate reductase (ATP) (EC 1.17.4.2), encoded by ECENVIRA811_RS26995.
- GTP + Reduced thioredoxin → dGTP + H2O + Oxidized thioredoxin in the cytosol. ribonucleoside-triphosphate reductase (GTP) (EC 1.17.4.2), encoded by ECENVIRA811_RS26995.
- ATP + H+ + sulfate → 5-adenylyl sulfate(2-) + Diphosphate in the cytosol. Sulfate Adenylyltransferase (EC 2.7.7.4), encoded by 1115997.3.3683_9.peg or 1115997.3.3684_10.peg.
- 5-adenylyl sulfate(2-) + ATP → ADP + H+ + Phosphoadenosine phosphosulfate in the cytosol. Adenylyl-Sulfate Kinase (EC 2.7.1.25), encoded by 1115997.3.3682.peg.
- ATP + Thymidine → ADP + dTMP + H+ in the cytosol. Thymidine Kinase (ATP:Thymidine) (EC 2.7.1.145, 2.7.1.21), encoded by (ECENVIRA811_RS09605 or WP_000068079.1) or WP_001173673.1.
- ATP + UMP ⇌ ADP + UDP in the cytosol. UMP Kinase (EC 2.7.4.14, 2.7.4.22, 2.7.4.4), encoded by (ECENVIRA811_RS04895 or WP_001220233.1) or (ECENVIRA811_RS26225 or ECENVIRA811_RS23640 or WP_001295237.1).
- Cytidine + ITP(3-) → CMP + H+ + IDP(3-) in the cytosol. ITPcytidine 5-phosphotransferase (EC 2.7.4.14), encoded by (WP_000125016.1 or ECENVIRA811_RS07445) or (ECENVIRA811_RS18500 or WP_000808376.1).
- ATP + IDP(3-) ⇌ ADP + ITP(3-) in the cytosol. Nucleoside-Diphosphate Kinase (ATP:IDP) (EC 2.7.4.6), encoded by ECENVIRA811_RS16655 or WP_000963837.1.

Genes: ECENVIRA811_RS26880, ECENVIRA811_RS23890, WP_001065694.1, 1115997.3.1010_17.peg, ECENVIRA811_RS04895, WP_001220233.1, WP_000281680.1, ECENVIRA811_RS20605, ECENVIRA811_RS24655, WP_001269520.1, ECENVIRA811_RS02785, WP_000917117.1, ECENVIRA811_RS20500, 1115997.3.3682.peg, 1115997.3.5356.peg, ECENVIRA811_RS13780, WP_001060251.1, ECENVIRA811_RS02520, ECENVIRA811_RS26885, ECENVIRA811_RS20490, ECENVIRA811_RS06570, ECENVIRA811_RS18360, WP_000207685.1, ECENVIRA811_RS21215, ECENVIRA811_RS14255, WP_001295424.1, ECENVIRA811_RS18500, WP_000808376.1, WP_000125016.1, ECENVIRA811_RS07445, WP_000567488.1, ECENVIRA811_RS11860, ECENVIRA811_RS14250, WP_001234767.1, ECENVIRA811_RS23640, ECENVIRA811_RS26225, WP_001295237.1, ECENVIRA811_RS08430, WP_001257000.1, WP_000068079.1, ECENVIRA811_RS09605, WP_001173673.1, ECENVIRA811_RS02160, WP_000224877.1, 1115997.3.584.peg, 1115997.3.3358_17.peg, ECENVIRA811_RS02410, ECENVIRA811_RS14745, ECENVIRA811_RS04910, WP_001299253.1, ECENVIRA811_RS24510, ECENVIRA811_RS03940, ECENVIRA811_RS18875, ECENVIRA811_RS18880, ECENVIRA811_RS18885, 1115997.3.3357_19.peg, WP_001114535.1, ECENVIRA811_RS16655, WP_000963837.1, 1115997.3.3369_16.peg, ECENVIRA811_RS04925, WP_000057067.1, ECENVIRA811_RS18380, ECENVIRA811_RS23650, ECENVIRA811_RS15100, ECENVIRA811_RS17440, ECENVIRA811_RS17450, ECENVIRA811_RS17445, ECENVIRA811_RS15095, ECENVIRA811_RS26995, 1115997.3.3683_9.peg, 1115997.3.3684_10.peg, 1115997.3.3770_20.peg, ECENVIRA811_RS14065

Subsystem: Nucleotide interconversion